bin28_SPAdes_re-assembly_contigs.fa_assembly.RAST.mdl (vicru93/Community-scale-metabolic-modelling-in-AD): Carotenoid biosynthesis
Organism: an organism or community that the file does not name
4 reactions and 3 genes.
The model file names no subsystems; reactions are grouped by the subsystem or pathway that their identifiers have in BiGG, VMH, KEGG or MetaCyc, so a group may be only a fragment of its pathway.

- 2 Geranylgeranyl diphosphate → PPi + H+ + Prephytoene diphosphate in the cytosol. Geranylgeranyl-diphosphate:geranylgeranyl-diphosphate geranylgeranyltransferase (EC 2.5.1.32, 2.5.1.99), encoded by bin28_SPAdes_re-assembly_contigs.fa_assembly.RAST.CDS.1781 and bin28_SPAdes_re-assembly_contigs.fa_assembly.RAST.CDS.1781_mRNA.
- Prephytoene diphosphate → PPi + H+ + 15-cis-Phytoene in the cytosol. prephytoene diphosphate:geranylgeranyl-diphosphate geranylgeranyltransferase (EC 2.5.1.32), encoded by bin28_SPAdes_re-assembly_contigs.fa_assembly.RAST.CDS.1781 and bin28_SPAdes_re-assembly_contigs.fa_assembly.RAST.CDS.1781_mRNA.
- Prephytoene diphosphate → PPi + H+ + Phytoene in the cytosol. prephytoene diphosphate:geranylgeranyl-diphosphate geranylgeranyltransferase (EC 2.5.1.32), encoded by bin28_SPAdes_re-assembly_contigs.fa_assembly.RAST.CDS.1781 and bin28_SPAdes_re-assembly_contigs.fa_assembly.RAST.CDS.1781_mRNA.
- FADH2 + (4E,6E,8E,10E,12E,14E,16E,18E,20E)-2,6,10,15,19,23-hexamethyltetracosa-2,4,6,8,10,12,14,16,18,20,22-undecaene → FAD + 4,4'-Diaponeurosporene in the cytosol. 4,4'-diapophytoene:FAD oxidoreductase (EC 1.3.8.2), encoded by bin28_SPAdes_re-assembly_contigs.fa_assembly.RAST.CDS.982.